Lactobacillus plantarum strain CAUH2 (Tjmoutinho/Lactobacillus): Ubiquinone and other terpenoid-quinone biosynthesis
Organism: Lactiplantibacillus plantarum
7 reactions and 8 genes.
The model file names no subsystems; reactions are grouped by the subsystem or pathway that their identifiers have in BiGG, VMH, KEGG or MetaCyc, so a group may be only a fragment of its pathway.

reaction | equation | compartment | EC | gene rule | PMID
L-Tyrosine:2-oxoglutarate aminotransferase | 2-Oxoglutarate + L-Tyrosine ⇌ L-Glutamate + p-hydroxyphenylpyruvate | cytosol | 2.6.1.1, 2.6.1.5, 2.6.1.57 | (1590_._195_._peg_._1151 or 1590_._195_._peg_._1245 or 1590_._195_._peg_._1247 or 1590_._195_._peg_._1516 or 1590_._195_._peg_._2307 or 1590_._195_._peg_._2308 or 1590_._195_._peg_._774) or 1590_._195_._peg_._2203 | -
all-trans-octaprenyl-diphosphate:4-hydroxybenzoate 3-octaprenyltransferase | 4-Hydroxybenzoate + Farnesylfarnesylgeraniol → PPi + H+ + 3-Octaprenyl-4-hydroxybenzoate | cytosol | 2.5.1.-, 2.5.1.39 | - | -
3-octaprenyl-4-hydroxybenzoate carboxy-lyase | H+ + 3-Octaprenyl-4-hydroxybenzoate → CO2 + 2-Octaprenylphenol | cytosol | 4.1.1.- | - | -
S-adenosyl-L-methionine:3-(all-trans-octaprenyl)benzene-1,2-diol 2-O-methyltransferase | S-Adenosyl-L-methionine + 2-Octaprenyl-6-hydroxyphenol → S-Adenosyl-homocysteine + H+ + 2-Octaprenyl-6-methoxyphenol | cytosol | 2.1.1.222 | - | -
rxn03397_c | S-Adenosyl-L-methionine + 2-Octaprenyl-6-methoxy-1,4-benzoquinone → S-Adenosyl-homocysteine + H+ + 2-Octaprenyl-3-methyl-6-methoxy-1,4-benzoquinone | cytosol | 2.1.1.201 | - | -
2-Octaprenyl-3-methyl-6-methoxy-1,4-benzoquinone ,NADPH2:oxygen oxidoreductase | NADPH + O2 + H+ + 2-Octaprenyl-3-methyl-6-methoxy-1,4-benzoquinone → H2O + NADP + 2-Octaprenyl-3-methyl-5-hydroxy-6-methoxy-1,4-benzoquinone | cytosol | 1.14.13.- | - | -
3-demethylubiquinone-9 3-o-methyltransferase | S-Adenosyl-L-methionine + 2-Octaprenyl-3-methyl-5-hydroxy-6-methoxy-1,4-benzoquinone → S-Adenosyl-homocysteine + H+ + Ubiquinone-8 | cytosol | 2.1.1.64 | - | -

Genes: 1590_._195_._peg_._1151, 1590_._195_._peg_._1245, 1590_._195_._peg_._1247, 1590_._195_._peg_._1516, 1590_._195_._peg_._2307, 1590_._195_._peg_._2308, 1590_._195_._peg_._774, 1590_._195_._peg_._2203